Biosynthesis of unsaturated fatty acids in Saccharomyces cerevisiae
Subsystem of Saccharomyces cerevisiae-M-839.6428285154682 (SandraCastilloPriego/CarveFungi), a genome-scale metabolic model of Saccharomyces cerevisiae. It holds 5 reactions.
The model file names no subsystems; reactions are grouped by the subsystem or pathway that their identifiers have in BiGG, VMH, KEGG or MetaCyc, so a group may be only a fragment of its pathway.

- 2 ferrocytochrome b5 + dioxygen + palmitoyl-CoA(4-) + 2 H+ => 2 H2O + (9Z)-palmitoleoyl-CoA + 2 ferricytochrome b5 in the cytosol. acyl-CoA desaturase (1.14.19.1), no gene assigned.
- 2 ferrocytochrome b5 + dioxygen + stearoyl-CoA(4-) + 2 H+ => 2 H2O + 2 ferricytochrome b5 + (9Z)-oleoyl-CoA in the cytosol. acyl-CoA desaturase (1.14.19.1), no gene assigned.
- 2 ferrocytochrome b5 + dioxygen + (9Z)-oleoyl-CoA + 2 H+ => 2 ferricytochrome b5 + (9Z,12Z)-linoleoyl-CoA + 2 H2O in the cytosol. acyl-CoA desaturase (1.14.19.1), no gene assigned.
- 2 ferrocytochrome b5 + 2 H+ + (9Z,12Z)-linoleoyl-CoA + dioxygen => 2 ferricytochrome b5 + 2 H2O + (9Z,12Z,15Z)-alpha-linolenoyl-CoA in the cytosol. acyl-CoA desaturase (1.14.19.1), no gene assigned.
- behenoyl-CoA(4-) + H2O => behenate + coenzyme A(4-) + H+ in the peroxisome. Docosanoyl-CoA + H2O <=> CoA + Docosanoic acid (3.1.2.-), no gene assigned.